Riboflavin metabolism in an organism or community that the file does not name
Subsystem of GCF_020709335.1 (pascalaldo/bigg_models_data), a genome-scale metabolic model of an organism or community that the file does not name. It holds 3 reactions and 5 genes.
The model file names no subsystems; reactions are grouped by the subsystem or pathway that their identifiers have in BiGG, VMH, KEGG or MetaCyc, so a group may be only a fragment of its pathway.

- FMN C17H19N4O9P + H2O => Phosphate + Riboflavin C17H20N4O6 in the cytosol. Acid phosphatase (FMN) (EC 3.1.3.102, 3.1.3.2), encoded by CLOINNGCF_020709335_02550 or CLOINNGCF_020709335_09620 or CLOINNGCF_020709335_14080. Rhea 35587, 35588; KEGG R00548; MetaNetX MNXR95393.
- GTP + 3 H2O => 2 5 Diamino 6 hydroxy 4 5 phosphoribosylamino pyrimidine + Formate + 2 H+ + Diphosphate in the cytosol. GTP cyclohydrolase II, encoded by CLOINNGCF_020709335_19740. MetaNetX MNXR100454.
- 2 5 Diamino 6 hydroxy 4 5 phosphoribosylamino pyrimidine + H2O + H+ => 5-Amino-6-(5'-phosphoribosylamino)uracil + Ammonium in the cytosol. Diaminohydroxyphosphoribosylaminopyrimidine deaminase, encoded by CLOINNGCF_020709335_19730. MetaNetX MNXR97430.

Genes: CLOINNGCF_020709335_02550, CLOINNGCF_020709335_09620, CLOINNGCF_020709335_14080, CLOINNGCF_020709335_19730, CLOINNGCF_020709335_19740